L_rhamnosus_GG (RLChang-Lab/iGR413-LGG): Glycine, serine and threonine metabolism
Organism: an organism or community that the file does not name
13 reactions and 16 genes.

1. Phosphoglycerate mutase (PGM), EC 5.4.2.12, 5.4.2.11
   D-Glycerate 2-phosphate ⇌ 3-Phospho-D-glycerate  (cytoplasm)
   Genes: LGG_02353 or LGG_02138

2. Phosphoglycerate dehydrogenase (PGLYDH), EC 1.1.1.95
   NAD+ + 3-Phospho-D-glycerate → NADH + 3-Phosphohydroxypyruvate + H+  (cytoplasm)
   Genes: LGG_02163

3. Cystathionine g lyase (CYSTGL), EC 4.4.1.1
   L-Cystathionine + H2O → L-Cysteine + 2-Oxobutanoate + Ammonium  (cytoplasm)
   Genes: LGG_00571

4. Aspartate kinase (ASPK_1), EC 2.7.2.4
   L-Aspartate + ATP → 4-Phospho-L-aspartate + ADP  (cytoplasm)
   Genes: LGG_02156 or LGG_00113

5. Aspartate-semialdehyde dehydrogenase (ASADH), EC 1.2.1.11
   4-Phospho-L-aspartate + NADPH + H+ → L-Aspartate 4-semialdehyde + NADP+ + Phosphate  (cytoplasm)
   Genes: LGG_00115

6. Homoserine dehydrogenase (NADPH) (HSDy), EC 1.1.1.3
   L-Aspartate 4-semialdehyde + NADPH + H+ → L-Homoserine + NADP+  (cytoplasm)
   Genes: LGG_02155

7. Homoserine kinase (HSK), EC 2.7.1.39
   L-Homoserine + ATP → H+ + O-Phospho-L-homoserine + ADP  (cytoplasm)
   Genes: LGG_02153

8. Threonine synthase (THRS_1), EC 4.2.3.1
   H2O + O-Phospho-L-homoserine ⇌ L-Threonine + Phosphate  (cytoplasm)
   Genes: LGG_02154

9. Threonine aldolase (THRA_1), EC 4.1.2.48, 4.1.2.5
   L-Threonine ⇌ Acetaldehyde + Glycine  (cytoplasm)
   Genes: LGG_01174

10. Glycine hydroxymethyltransferase  reversible (GHMT2r), EC 2.1.2.1
   H2O + Glycine + 5,10-Methylenetetrahydrofolate ⇌ L-Serine + 5,6,7,8-Tetrahydrofolate  (cytoplasm)
   Genes: LGG_01174

11. Tryptophan synthase (indoleglycerol phosphate) (TRPS1), EC 4.2.1.20
   L-Serine + C-(3-Indolyl)-glycerol 3-phosphate → Glyceraldehyde 3-phosphate + H2O + L-Tryptophan  (cytoplasm)
   Genes: LGG_00099 or LGG_00098

12. Threonine ammonia-lyase (serine) (THRAL), EC 4.3.1.19, 4.3.1.17
   L-Serine → Pyruvate + Ammonium  (cytoplasm)
   Genes: LGG_01217 or LGG_01216

13. Choline dehydrogenase (CHOLD), EC 1.1.1.1
   NAD+ + Choline → NADH + Betaine aldehyde + H+  (cytoplasm)
   Genes: LGG_00757

Genes: LGG_02353, LGG_02138, LGG_00099, LGG_00098, LGG_01217, LGG_01216, LGG_00571, LGG_02156, LGG_00113, LGG_00757, LGG_02163, LGG_02155, LGG_01174, LGG_02153, LGG_00115, LGG_02154